One subsystem of 2016_03_22_sbml_test (marichards/methanococcus), a genome-scale metabolic model of an organism or community that the file does not name: 14 reactions and 100 genes.

1. Eha/Ehb
   Oxidizedferredoxin [cytosol] + 2 Na+ [extracellular] + H2 [cytosol] <=> 2 H+ [cytosol] + Reducedferredoxin [cytosol] + 2 Na+ [cytosol]
   Genes: (kb|g.575.peg.1448 and kb|g.575.peg.1449 and kb|g.575.peg.1450 and kb|g.575.peg.1451 and kb|g.575.peg.1452 and kb|g.575.peg.1453 and kb|g.575.peg.1454 and kb|g.575.peg.1455 and kb|g.575.peg.1456 and kb|g.575.peg.1457 and kb|g.575.peg.1458 and kb|g.575.peg.1459 and kb|g.575.peg.1460 and kb|g.575.peg.1461 and kb|g.575.peg.1462 and kb|g.575.peg.1463 and kb|g.575.peg.1464 and kb|g.575.peg.1465 and kb|g.575.peg.1466 and kb|g.575.peg.1467) or (kb|g.575.peg.1621 and kb|g.575.peg.1622 and kb|g.575.peg.1623 and kb|g.575.peg.1624 and kb|g.575.peg.1625 and kb|g.575.peg.1626 and kb|g.575.peg.1627 and kb|g.575.peg.1628 and kb|g.575.peg.1629 and kb|g.575.peg.1073 and kb|g.575.peg.1074 and kb|g.575.peg.1469 and kb|g.575.peg.400 and kb|g.575.peg.1153)

2. Formylmethanofuran:(NAD) oxidoreductase, EC 1.2.99.5
   H2O + Oxidizedferredoxin + Formylmethanofuran <=> H+ + CO2 + Reducedferredoxin + Methanofuran  (cytosol)
   Genes: (kb|g.575.peg.1244 and kb|g.575.peg.1245 and kb|g.575.peg.1246 and kb|g.575.peg.1247 and kb|g.575.peg.1248 and (kb|g.575.peg.1249 or kb|g.575.peg.70)) or (kb|g.575.peg.508 and kb|g.575.peg.509 and kb|g.575.peg.510 and (kb|g.575.peg.511 or kb|g.575.peg.512))

3. Formylmethanofuran:5,6,7,8-tetrahydromethanopterin, EC 2.3.1.101
   Methanofuran + 5-Formyl-H4MPT <=> H+ + H4MPT + Formylmethanofuran  (cytosol)
   Genes: kb|g.575.peg.1609

4. 5-Methyl-5,6,7,8-tetrahydromethanopterin:2-mercaptoethanesulfonate, EC 2.1.1.86
   5-Methyl-H4MPT [cytosol] + CoM [cytosol] + 2 Na+ [cytosol] <=> Methyl CoM [cytosol] + H4MPT [cytosol] + 2 Na+ [extracellular]
   Genes: kb|g.575.peg.1560 and kb|g.575.peg.1561 and kb|g.575.peg.1562 and kb|g.575.peg.1563 and kb|g.575.peg.1564 and kb|g.575.peg.1565 and kb|g.575.peg.1566 and kb|g.575.peg.1567

5. 2-(Methylthio)ethanesulfonate:N-(7-thioheptanoyl)-3-O-, EC 2.8.4.1
   Methyl CoM + HTP <=> CoM-S-S-CoB + Methane  (cytosol)
   Genes: kb|g.575.peg.1555 and kb|g.575.peg.1556 and kb|g.575.peg.1557 and kb|g.575.peg.1558 and kb|g.575.peg.1559

6. HdrABC
   Oxidizedferredoxin + CoM-S-S-CoB + 2 H2 <=> 2 H+ + Reducedferredoxin + CoM + HTP  (cytosol)
   Genes: ((kb|g.575.peg.825 and kb|g.575.peg.821 and kb|g.575.peg.822 and kb|g.575.peg.823 and kb|g.575.peg.824) or (kb|g.575.peg.1697 and kb|g.575.peg.1692 and kb|g.575.peg.1693 and kb|g.575.peg.1694 and kb|g.575.peg.1695 and kb|g.575.peg.1696)) and ((kb|g.575.peg.1053 and kb|g.575.peg.1054) or (kb|g.575.peg.1155 and kb|g.575.peg.1154))

7. Formate-utilizing heterodisulfide reductase
   2 Formate + Oxidizedferredoxin + CoM-S-S-CoB <=> 2 CO2 + Reducedferredoxin + CoM + HTP  (cytosol)
   Genes: ((kb|g.575.peg.825 or kb|g.575.peg.1697) and ((kb|g.575.peg.1053 and kb|g.575.peg.1054) or (kb|g.575.peg.1155 and kb|g.575.peg.1154))) and ((kb|g.575.peg.138 and kb|g.575.peg.139) or (kb|g.575.peg.1297 and kb|g.575.peg.1298)) and (kb|g.575.peg.1696 or kb|g.575.peg.821)

8. ATP synthase:Sodium utilizing, EC 3.6.1.15, 3.6.1.3, 3.6.1.5
   H+ [cytosol] + Phosphate [cytosol] + ADP [cytosol] + 4 Na+ [extracellular] <=> H2O [cytosol] + ATP [cytosol] + 4 Na+ [cytosol]
   Genes: kb|g.575.peg.1038 and kb|g.575.peg.1039 and kb|g.575.peg.1040 and kb|g.575.peg.1041 and kb|g.575.peg.1042 and kb|g.575.peg.1043 and kb|g.575.peg.1044 and kb|g.575.peg.1045 and kb|g.575.peg.1046

9. Hydrogen:(acceptor) oxidoreductase, EC 1.12.98.1
   H2 + Coenzyme F420 <=> Reduced coenzyme F420  (cytosol)
   Genes: (kb|g.575.peg.1382 and kb|g.575.peg.1383 and kb|g.575.peg.1384 and kb|g.575.peg.1385) or (kb|g.575.peg.817 and kb|g.575.peg.818 and kb|g.575.peg.819 and kb|g.575.peg.820)

10. 5,10-Methylenetetrahydromethanopterin:coenzyme-F420 oxidoreductase, EC 1.5.99.11
   Reduced coenzyme F420 + 5,10-Methylenetetrahydromethanopterin <=> 5-Methyl-H4MPT + Coenzyme F420  (cytosol)
   Genes: kb|g.575.peg.58

11. 5,10-Methylenetetrahydromethanopterin:coenzyme-F420 oxidoreductase, EC 1.5.99.9
   H+ + Coenzyme F420 + 5,10-Methylenetetrahydromethanopterin <=> Reduced coenzyme F420 + 5,10-Methenyltetrahydromethanopterin  (cytosol)
   Genes: kb|g.575.peg.372

12. Formate dehydrogenase
   H+ + Formate + Coenzyme F420 <=> CO2 + Reduced coenzyme F420  (cytosol)
   Genes: (kb|g.575.peg.138 and kb|g.575.peg.139) or (kb|g.575.peg.1297 and kb|g.575.peg.1298)

13. 5,10-Methenyltetrahydromethanopterin 10-hydrolase (decyclizing), EC 3.5.4.27
   H2O + 5,10-Methenyltetrahydromethanopterin <=> H+ + 5-Formyl-H4MPT  (cytosol)
   Genes: kb|g.575.peg.1191

14. Hydrogen:5,10-methenyltetrahydromethanopterin oxidoreductase, EC 1.12.98.2
   H2 + 5,10-Methenyltetrahydromethanopterin <=> H+ + 5,10-Methylenetetrahydromethanopterin  (cytosol)
   Genes: kb|g.575.peg.127

Genes: kb|g.575.peg.1560, kb|g.575.peg.1561, kb|g.575.peg.1562, kb|g.575.peg.1563, kb|g.575.peg.1564, kb|g.575.peg.1565, kb|g.575.peg.1566, kb|g.575.peg.1567, kb|g.575.peg.1244, kb|g.575.peg.1245, kb|g.575.peg.1246, kb|g.575.peg.1247, kb|g.575.peg.1248, kb|g.575.peg.1249, kb|g.575.peg.70, kb|g.575.peg.508, kb|g.575.peg.509, kb|g.575.peg.510, kb|g.575.peg.511, kb|g.575.peg.512, kb|g.575.peg.1382, kb|g.575.peg.1383, kb|g.575.peg.1384, kb|g.575.peg.1385, kb|g.575.peg.817, kb|g.575.peg.818, kb|g.575.peg.819, kb|g.575.peg.820, kb|g.575.peg.58, kb|g.575.peg.1555, kb|g.575.peg.1556, kb|g.575.peg.1557, kb|g.575.peg.1558, kb|g.575.peg.1559, kb|g.575.peg.1191, kb|g.575.peg.372, kb|g.575.peg.1609, kb|g.575.peg.825, kb|g.575.peg.821, kb|g.575.peg.822, kb|g.575.peg.823, kb|g.575.peg.824, kb|g.575.peg.1697, kb|g.575.peg.1692, kb|g.575.peg.1693, kb|g.575.peg.1694, kb|g.575.peg.1695, kb|g.575.peg.1696, kb|g.575.peg.1053, kb|g.575.peg.1054, kb|g.575.peg.1155, kb|g.575.peg.1154, kb|g.575.peg.1448, kb|g.575.peg.1449, kb|g.575.peg.1450, kb|g.575.peg.1451, kb|g.575.peg.1452, kb|g.575.peg.1453, kb|g.575.peg.1454, kb|g.575.peg.1455, kb|g.575.peg.1456, kb|g.575.peg.1457, kb|g.575.peg.1458, kb|g.575.peg.1459, kb|g.575.peg.1460, kb|g.575.peg.1461, kb|g.575.peg.1462, kb|g.575.peg.1463, kb|g.575.peg.1464, kb|g.575.peg.1465, kb|g.575.peg.1466, kb|g.575.peg.1467, kb|g.575.peg.1621, kb|g.575.peg.1622, kb|g.575.peg.1623, kb|g.575.peg.1624, kb|g.575.peg.1625, kb|g.575.peg.1626, kb|g.575.peg.1627, kb|g.575.peg.1628, kb|g.575.peg.1629, kb|g.575.peg.1073, kb|g.575.peg.1074, kb|g.575.peg.1469, kb|g.575.peg.400, kb|g.575.peg.1153, kb|g.575.peg.127, kb|g.575.peg.1038, kb|g.575.peg.1039, kb|g.575.peg.1040, kb|g.575.peg.1041, kb|g.575.peg.1042, kb|g.575.peg.1043, kb|g.575.peg.1044, kb|g.575.peg.1045, kb|g.575.peg.1046, kb|g.575.peg.138, kb|g.575.peg.139, kb|g.575.peg.1297, kb|g.575.peg.1298

Subsystem: Methanogenesis